UTI89 (PaulineGHG/aucomana): pyruvate fermentation to acetone
Organism: an organism or community that the file does not name
3 reactions and 6 genes.

1. putative electron transport protein YccM (PYRUFLAVREDUCT-RXN)
   2 an oxidized ferredoxin [iron-sulfur] cluster + pyruvate + CoA <-> acetyl-CoA + CO2 + 2 a reduced ferredoxin [iron-sulfur] cluster + H+  (cytosol)
   Genes: UTI89_C1055

2. putative acetyl-CoA:acetoacetyl-CoA transferase (ACETOACETYL-COA-TRANSFER-RXN)
   acetyl-CoA + acetoacetate <-> acetate + acetoacetyl-CoA  (cytosol)
   Genes: UTI89_C4810

3. acetyl-CoA acetyltransferase (ACETYL-COA-ACETYLTRANSFER-RXN)
   2 acetyl-CoA <-> CoA + acetoacetyl-CoA  (cytosol)
   Genes: (UTI89_C4430) or (UTI89_C2626) or (UTI89_C2506) or (UTI89_C3247)

Genes: UTI89_C4810, UTI89_C4430, UTI89_C2626, UTI89_C2506, UTI89_C3247, UTI89_C1055